blankName (saracardoso/Metabolic_Models): Drug metabolism (part 2 of 4)
Organism: Homo sapiens
572 reactions and 55 genes.

reaction | equation | compartment | EC | gene rule | PMID
6CSMVitr | 6'-beta-carboxy-simvastatin-lactone form [cytosol] -> 6'-beta-carboxy-simvastatin-lactone form [endoplasmic reticulum] | several | - | - | - Closed in the default model.
6HMSMVitr | 6'-beta-hydroxy-methyl-simvastatin-lactone form [cytosol] -> 6'-beta-hydroxy-methyl-simvastatin-lactone form [endoplasmic reticulum] | several | - | - | - Closed in the default model.
6OHFVSitr | 6-hydroxy-fluvastatin [cytosol] -> 6-hydroxy-fluvastatin [endoplasmic reticulum] | several | - | - | - Closed in the default model.
6OHFVSGLUitr | 6-hydroxy-fluvastatin-glucuronide [cytosol] -> 6-hydroxy-fluvastatin-glucuronide [endoplasmic reticulum] | several | - | - | - Closed in the default model.
AM1ACCSitr | AM1Ac (cyclosporine) [cytosol] -> AM1Ac (cyclosporine) [endoplasmic reticulum] | several | - | - | - Closed in the default model.
AM1CGLCitr | AM1c-glucuronide (cyclosporine) [cytosol] -> AM1c-glucuronide (cyclosporine) [endoplasmic reticulum] | several | - | - | - Closed in the default model.
CARIBUPGLU_Sitr | S-carboxy ibuprofen glucuronide [cytosol] -> S-carboxy ibuprofen glucuronide [endoplasmic reticulum] | several | - | - | - Closed in the default model.
CRVSM31itr | cerivastatin-M31 [cytosol] -> cerivastatin-M31 [endoplasmic reticulum] | several | - | - | - Closed in the default model.
DEOXFVSitx | deoxy-fluvastatin-dinor [cytosol] -> deoxy-fluvastatin-dinor [peroxisome] | several | - | - | - Closed in the default model.
DESFVSitr | N-desisopropyl-fluvastatin [cytosol] -> N-desisopropyl-fluvastatin [endoplasmic reticulum] | several | - | - | - Closed in the default model.
EPOXTACitr | 31-O-Desmethyl,19-Hydroxy,37, 39-Epoxy-tacrolimus [cytosol] -> 31-O-Desmethyl,19-Hydroxy,37, 39-Epoxy-tacrolimus [endoplasmic reticulum] | several | - | - | - Closed in the default model.
FVSTETitr | des-isopropyl-dihydro-fluvastatin-tetranor [cytosol] -> des-isopropyl-dihydro-fluvastatin-tetranor [endoplasmic reticulum] | several | - | - | - Closed in the default model.
glucuronidation of des-isopropyl-dihydro-fluvastatin-tetranor | UDP-glucuronate + des-isopropyl-dihydro-fluvastatin-tetranor -> H+ + UDP + des-isopropyl-dihydro-fluvastatin-tetranor-glucuronide | endoplasmic reticulum | - | - | 8104114 Closed in the default model.
FVSTETGLUitr | des-isopropyl-dihydro-fluvastatin-tetranor-glucuronide [cytosol] -> des-isopropyl-dihydro-fluvastatin-tetranor-glucuronide [endoplasmic reticulum] | several | - | - | - Closed in the default model.
GLC3MEACPitr | glucuronide-conjugate of 3-methoxy-acetaminophen [cytosol] -> glucuronide-conjugate of 3-methoxy-acetaminophen [endoplasmic reticulum] | several | - | - | - Closed in the default model.
GTACMPitr | glucuronide-thiomethyl-acetaminophen conjugate [cytosol] -> glucuronide-thiomethyl-acetaminophen conjugate [endoplasmic reticulum] | several | - | - | - Closed in the default model.
LSTN1GLUCitr | Losartan-N1-glucuronide [cytosol] -> Losartan-N1-glucuronide [endoplasmic reticulum] | several | - | - | - Closed in the default model.
LSTNM1itr | Losartan-M1 [cytosol] -> Losartan-M1 [endoplasmic reticulum] | several | - | - | - Closed in the default model.
LSTNM2itr | Losartan-M2 [cytosol] -> Losartan-M2 [endoplasmic reticulum] | several | - | - | - Closed in the default model.
LSTNM4itr | Losartan-M4 (glucuronide derivative) [cytosol] -> Losartan-M4 (glucuronide derivative) [endoplasmic reticulum] | several | - | - | - Closed in the default model.
LSTNM5itr | Losartan-M5 [cytosol] -> Losartan-M5 [endoplasmic reticulum] | several | - | - | - Closed in the default model.
NDERSVitr | N-desmethyl-rosuvastatin [cytosol] -> N-desmethyl-rosuvastatin [endoplasmic reticulum] | several | - | - | - Closed in the default model.
PTVSTM3itr | pitavastatin-M3 [cytosol] -> pitavastatin-M3 [endoplasmic reticulum] | several | - | - | - Closed in the default model.
RSVLACitr | rosuvastatin-5S-lactone [cytosol] -> rosuvastatin-5S-lactone [endoplasmic reticulum] | several | - | - | - Closed in the default model.
TMDM3itr | Torasemide-M3 [cytosol] -> Torasemide-M3 [endoplasmic reticulum] | several | - | - | - Closed in the default model.
TMDM5itr | Torasemide-M5 [cytosol] -> Torasemide-M5 [endoplasmic reticulum] | several | - | - | - Closed in the default model.
TSACMGLUCitr | thiomethyl-sulphoxide-acetaminophen-glucuronide [cytosol] -> thiomethyl-sulphoxide-acetaminophen-glucuronide [endoplasmic reticulum] | several | - | - | - Closed in the default model.
H2O2itr | H2O2 [endoplasmic reticulum] -> H2O2 [cytosol] | several | - | - | - Closed in the default model.
UDPRIBc | H2O + NAD+ + UDP-glucuronate -> CO2 + NADH + udp-ribose | cytosol | - | - | - Closed in the default model.
PAPSitr | PAPS [endoplasmic reticulum] -> PAPS [cytosol] | several | - | - | - Closed in the default model.
sulphation of acetaminophen in hepatocytes | PAPS + acetaminophen/paracetamol -> H+ + PAP + sulphate-conjugate-acetaminophen | cytosol | 2.8.2.1 | SULT1A1 | 2088871, 11535246, 9194521, 11215692 Closed in the default model.
efflux of acetaminophen-sulphate into hepatic vein | ATP [cytosol] + H2O [cytosol] + sulphate-conjugate-acetaminophen [cytosol] -> ADP [cytosol] + H+ [cytosol] + Pi [cytosol] + sulphate-conjugate-acetaminophen [extracellular] | several | - | ABCC3 or ABCC4 | 17640958 Closed in the default model.
conjugation of cyclosporine with sulphate for excretion in hepatocytes | PAPS + cyclosporine -> H+ + PAP + cyclosporine-sulphate | cytosol | - | - | 8361996 Closed in the default model.
efflux of cyclosporine-sulphate into bile | ATP [cytosol] + H2O [cytosol] + cyclosporine-sulphate [cytosol] -> ADP [cytosol] + H+ [cytosol] + Pi [cytosol] + cyclosporine-sulphate [extracellular] | several | - | - | 8361996, 8595701, 3276417, 1788988 Closed in the default model.
efflux of cyclosporine-sulphate into hepatic vein | cyclosporine-sulphate [cytosol] -> cyclosporine-sulphate [extracellular] | several | - | - | 8361996, 8595701, 3276417, 1788988 Closed in the default model.
sulphation of thiomethyl-acetaminophen conjugate in hepatocytes | PAPS + thiomethyl-conjugate-acetaminophen -> H+ + PAP + sulphate-conjugate of thiomethyl-acetaminophen | cytosol | - | - | 1026559 Closed in the default model.
efflux of sulphate-thiomethyl-acetaminophen conjugate into hepatic vein | ATP [cytosol] + H2O [cytosol] + sulphate-conjugate of thiomethyl-acetaminophen [cytosol] -> ADP [cytosol] + H+ [cytosol] + Pi [cytosol] + sulphate-conjugate of thiomethyl-acetaminophen [extracellular] | several | - | - | 1026559, 11215692 Closed in the default model.
sulphation of thiomethyl-sulphoxide-conjugate of acetaminophen in hepatocytes | PAPS + thiomethyl-sulphoxide-conjugate-acetaminophen -> H+ + PAP + thiomethyl-sulphoxide-acetaminophen-sulphate | cytosol | - | - | 1026559 Closed in the default model.
efflux of thiomethyl-sulphoxide-acetaminophen-sulphate into hepatic vein | ATP [cytosol] + H2O [cytosol] + thiomethyl-sulphoxide-acetaminophen-sulphate [cytosol] -> ADP [cytosol] + H+ [cytosol] + Pi [cytosol] + thiomethyl-sulphoxide-acetaminophen-sulphate [extracellular] | several | - | - | 1026559, 11215692 Closed in the default model.
oxidation of tacrolimus in hepatocytes | H+ + NADPH + O2 + Tacrolimus -> H2O + NADP+ + 12-HT or M-VI, 12-hydroxy tacrolimus | endoplasmic reticulum | 1.14.13.-, 1.14.14.1 | CYP3A5 or CYP3A4 | 16501005, 12190331, 7536652, 1382896, 17965516 Closed in the default model.
12HTACRitr | 12-HT or M-VI, 12-hydroxy tacrolimus [endoplasmic reticulum] -> 12-HT or M-VI, 12-hydroxy tacrolimus [cytosol] | several | - | - | - Closed in the default model.
efflux of 12-hydroxy tacrolimus into intestinal lumen by ABC transporter | ATP [cytosol] + H2O [cytosol] + 12-HT or M-VI, 12-hydroxy tacrolimus [cytosol] -> ADP [cytosol] + H+ [cytosol] + Pi [cytosol] + 12-HT or M-VI, 12-hydroxy tacrolimus [extracellular] | several | - | - | 12190331 Closed in the default model.
exit of 12-hydroxy tacrolimus into portal blood | 12-HT or M-VI, 12-hydroxy tacrolimus [cytosol] -> 12-HT or M-VI, 12-hydroxy tacrolimus [extracellular] | several | - | - | 12676880, 8732283, 12676880 Closed in the default model.
demethylation of 13-O-desmethyl-tacrolimus to 13,31-O-Didesmethyl-tacrolimus in hepatocytes | H+ + SAH + 13-O-desmethyl tacrolimus, 13-DMT or M-I -> SAM + 13,31-O-Didesmethyl-tacrolimus | endoplasmic reticulum | - | - | 12190331, 7536652, 17965516 Closed in the default model.
13HTACRitr | 13,31-O-Didesmethyl-tacrolimus [endoplasmic reticulum] -> 13,31-O-Didesmethyl-tacrolimus [cytosol] | several | - | - | - Closed in the default model.
efflux of 13,31-O-Didesmethyl-tacrolimus into bile | ATP [cytosol] + H2O [cytosol] + 13,31-O-Didesmethyl-tacrolimus [cytosol] -> ADP [cytosol] + H+ [cytosol] + Pi [cytosol] + 13,31-O-Didesmethyl-tacrolimus [extracellular] | several | - | - | 10348790, 17965516, 12190331, 7534100 Closed in the default model.
exit of 13,31-O-Didesmethyl-tacrolimus into hepatic vein | 13,31-O-Didesmethyl-tacrolimus [cytosol] -> 13,31-O-Didesmethyl-tacrolimus [extracellular] | several | - | - | 10348790, 17965516, 12190331, 7534100 Closed in the default model.
demethylation of 31-O-desmethyl-tacrolimus to 13,31-O-Didesmethyl-tacrolimus in hepatocytes | H+ + SAH + 31-DMT or M-II, 31-O-desmethyl tacrolimus -> SAM + 13,31-O-Didesmethyl-tacrolimus | endoplasmic reticulum | - | - | 12190331, 7536652, 17965516 Closed in the default model.
demthylation of tacrolimus to 13-O-desmethyl tacrolimus in hepatocytes | H+ + SAH + Tacrolimus -> SAM + 13-O-desmethyl tacrolimus, 13-DMT or M-I | endoplasmic reticulum | - | - | 16501005, 12190331, 7536652, 1382896 Closed in the default model.
demthylation of 13-O-desmethyl tacrolimus to 13,15-O-didesmethyl tacrolimus in hepatocytes | H+ + SAH + 13-O-desmethyl tacrolimus, 13-DMT or M-I -> SAM + 13,15-O-didesmethyl tacrolimus | endoplasmic reticulum | - | - | 16501005, 12190331, 7536652, 1382896 Closed in the default model.
1513TACRitr | 13,15-O-didesmethyl tacrolimus [endoplasmic reticulum] -> 13,15-O-didesmethyl tacrolimus [cytosol] | several | - | - | - Closed in the default model.
efflux of 13,15-O-didesmethyl tacrolimus into intestinal lumen by ABC transporter | ATP [cytosol] + H2O [cytosol] + 13,15-O-didesmethyl tacrolimus [cytosol] -> ADP [cytosol] + H+ [cytosol] + Pi [cytosol] + 13,15-O-didesmethyl tacrolimus [extracellular] | several | - | - | 12190331 Closed in the default model.
exit of 13,15-O-didesmethyl tacrolimus into portal blood | 13,15-O-didesmethyl tacrolimus [cytosol] -> 13,15-O-didesmethyl tacrolimus [extracellular] | several | - | - | 12676880, 8732283, 12676880 Closed in the default model.
13DMTitr | 13-O-desmethyl tacrolimus, 13-DMT or M-I [endoplasmic reticulum] -> 13-O-desmethyl tacrolimus, 13-DMT or M-I [cytosol] | several | - | - | - Closed in the default model.
efflux of 13-O-desmethyl tacrolimus into intestinal lumen by ABC transporter | ATP [cytosol] + H2O [cytosol] + 13-O-desmethyl tacrolimus, 13-DMT or M-I [cytosol] -> ADP [cytosol] + H+ [cytosol] + Pi [cytosol] + 13-O-desmethyl tacrolimus, 13-DMT or M-I [extracellular] | several | - | - | 12190331 Closed in the default model.
exit of 13-O-desmethyl tacrolimus into portal blood | 13-O-desmethyl tacrolimus, 13-DMT or M-I [cytosol] -> 13-O-desmethyl tacrolimus, 13-DMT or M-I [extracellular] | several | - | - | 12676880, 8732283, 12676880 Closed in the default model.
oxidation of 4-OH-midazolam to 1,4-Dihydroxy-midazolam in hepatocytes | H+ + NADPH + O2 + 4-OH-midazolam -> H2O + NADP+ + 1,4-Dihydroxy-midazolam | endoplasmic reticulum | 1.14.13.-, 1.14.14.1 | CYP3A5 or CYP3A4 | 8689807, 3196361, 8185679, 18256203, 17635335 Closed in the default model.
14HMDZitr | 1,4-Dihydroxy-midazolam [endoplasmic reticulum] -> 1,4-Dihydroxy-midazolam [cytosol] | several | - | - | - Closed in the default model.
efflux of 1,4-Dihydroxy-midazolam into hepatic vein | 1,4-Dihydroxy-midazolam [cytosol] -> 1,4-Dihydroxy-midazolam [extracellular] | several | - | - | 18256203, 7199324 Closed in the default model.
oxidation of 1-OH-midazolam to 1,4-Dihydroxy-midazolam in hepatocytes | H+ + NADPH + O2 + 1'-OH-midazolam -> H2O + NADP+ + 1,4-Dihydroxy-midazolam | endoplasmic reticulum | 1.14.13.-, 1.14.14.1 | CYP3A5 or CYP3A4 | 8689807, 3196361, 8185679, 18256203, 17635335 Closed in the default model.
demthylation of 15-O-desmethyl tacrolimus to 13,15-O-didesmethyl tacrolimus in hepatocytes | H+ + SAH + 15-DMT or M-III, 15-O-desmethyl tacrolimus -> SAM + 13,15-O-didesmethyl tacrolimus | endoplasmic reticulum | - | - | 12190331, 7536652, 17965516 Closed in the default model.
demethylation of 15-O-desmethyl tacrolimus to 15, 31-O-Didesmethyl-tacrolimus in hepatocytes | H+ + SAH + 15-DMT or M-III, 15-O-desmethyl tacrolimus -> SAM + 15,31-O-Didesmethyl-tacrolimus | endoplasmic reticulum | - | - | 12190331, 7536652, 17965516 Closed in the default model.
1531TACRitr | 15,31-O-Didesmethyl-tacrolimus [endoplasmic reticulum] -> 15,31-O-Didesmethyl-tacrolimus [cytosol] | several | - | - | - Closed in the default model.
efflux of 15, 31-O-Didesmethyl-tacrolimus into bile | ATP [cytosol] + H2O [cytosol] + 15,31-O-Didesmethyl-tacrolimus [cytosol] -> ADP [cytosol] + H+ [cytosol] + Pi [cytosol] + 15,31-O-Didesmethyl-tacrolimus [extracellular] | several | - | - | 10348790, 17965516, 12190331, 7534100 Closed in the default model.
exit of 15, 31-O-Didesmethyl-tacrolimus into hepatic vein | 15,31-O-Didesmethyl-tacrolimus [cytosol] -> 15,31-O-Didesmethyl-tacrolimus [extracellular] | several | - | - | 10348790, 17965516, 12190331, 7534100 Closed in the default model.
demethylation of 31-O-desmethyl tacrolimus to 15, 31-O-Didesmethyl-tacrolimus in hepatocytes | H+ + SAH + 31-DMT or M-II, 31-O-desmethyl tacrolimus -> SAM + 15,31-O-Didesmethyl-tacrolimus | endoplasmic reticulum | - | - | 12190331, 7536652, 17965516 Closed in the default model.
demethylation of tacrolimus to 15-O-desmethyl tacrolimus in hepatocytes | H+ + SAH + Tacrolimus -> SAM + 15-DMT or M-III, 15-O-desmethyl tacrolimus | endoplasmic reticulum | - | - | 16501005, 12190331, 7536652, 1382896 Closed in the default model.
15DMTitr | 15-DMT or M-III, 15-O-desmethyl tacrolimus [endoplasmic reticulum] -> 15-DMT or M-III, 15-O-desmethyl tacrolimus [cytosol] | several | - | - | - Closed in the default model.
efflux of 15-O-desmethyl tacrolimus into intestinal lumen by ABC transporter | ATP [cytosol] + H2O [cytosol] + 15-DMT or M-III, 15-O-desmethyl tacrolimus [cytosol] -> ADP [cytosol] + H+ [cytosol] + Pi [cytosol] + 15-DMT or M-III, 15-O-desmethyl tacrolimus [extracellular] | several | - | - | 12190331 Closed in the default model.
exit of 15-O-desmethyl tacrolimus into portal blood | 15-DMT or M-III, 15-O-desmethyl tacrolimus [cytosol] -> 15-DMT or M-III, 15-O-desmethyl tacrolimus [extracellular] | several | - | - | 12676880, 8732283, 12676880 Closed in the default model.
glucuronidation of 1-OH-midazolam in enterocytes | UDP-glucuronate + 1'-OH-midazolam -> H+ + UDP + 1'-OH-midazolam-glucuronide | endoplasmic reticulum | - | UGT2B4 or UGT2B7 or UGT1A4 | 17998299 Closed in the default model.
1HMDGLUCitr | 1'-OH-midazolam-glucuronide [endoplasmic reticulum] -> 1'-OH-midazolam-glucuronide [cytosol] | several | - | - | - Closed in the default model.
oxidation of midazolam to 1-OH-midazolam in hepatocytes | H+ + NADPH + O2 + Midazolam -> H2O + NADP+ + 1'-OH-midazolam | endoplasmic reticulum | 1.14.13.-, 1.14.14.1 | CYP3A5 or CYP3A4 | 8689807, 3196361, 8185679, 18256203, 17635335 Closed in the default model.
1OHMDZitr | 1'-OH-midazolam [endoplasmic reticulum] -> 1'-OH-midazolam [cytosol] | several | - | - | - Closed in the default model.
efflux of 1-OH-midazolam into portal blood | 1'-OH-midazolam [cytosol] -> 1'-OH-midazolam [extracellular] | several | - | - | 17498391 Closed in the default model.
conversion of 2-hydroxy-atorvastatin-acid to its lactone form in hepatocytes | ATP + 2-hydroxy-atorvastatin-acid / ortho-hydroxy-atorvastatin acid -> AMP + PPi + 2-hydroxy-atorvastatin-lactone / ortho-hydroxy-atorvastatin lactone | cytosol | - | - | 11038166, 14531725, 11950779 Closed in the default model.
conversion of 2-hydroxy-atorvastatin-lactone to its acid form in hepatocytes | H2O + 2-hydroxy-atorvastatin-lactone / ortho-hydroxy-atorvastatin lactone -> H+ + 2-hydroxy-atorvastatin-acid / ortho-hydroxy-atorvastatin acid | cytosol | 3.1.1.2 | PON3 | 11038166, 14531725, 11950779 Closed in the default model.
efflux of 2-hydroxy-atorvastatin-acid into bile | ATP [cytosol] + H2O [cytosol] + 2-hydroxy-atorvastatin-acid / ortho-hydroxy-atorvastatin acid [cytosol] -> ADP [cytosol] + H+ [cytosol] + Pi [cytosol] + 2-hydroxy-atorvastatin-acid / ortho-hydroxy-atorvastatin acid [extracellular] | several | - | ABCC2 or ABCB1 | 17470524, 16258024 Closed in the default model.
uptake of 2-hydroxy-atorvastatin-acid into hepatocytes | HCO3- [cytosol] + 2-hydroxy-atorvastatin-acid / ortho-hydroxy-atorvastatin acid [extracellular] -> HCO3- [extracellular] + 2-hydroxy-atorvastatin-acid / ortho-hydroxy-atorvastatin acid [cytosol] | several | - | SLCO1B1 or SLCO2B1 | - Closed in the default model.
efflux of 2-hydroxy-atorvastatin-acid into portal blood | 2-hydroxy-atorvastatin-acid / ortho-hydroxy-atorvastatin acid [cytosol] -> 2-hydroxy-atorvastatin-acid / ortho-hydroxy-atorvastatin acid [extracellular] | several | - | - | 14531725, 9804052, 12036392, 18720283 Closed in the default model.
efflux of 2-hydroxy-atorvastatin-lactone into bile | ATP [cytosol] + H2O [cytosol] + 2-hydroxy-atorvastatin-lactone / ortho-hydroxy-atorvastatin lactone [cytosol] -> ADP [cytosol] + H+ [cytosol] + Pi [cytosol] + 2-hydroxy-atorvastatin-lactone / ortho-hydroxy-atorvastatin lactone [extracellular] | several | - | ABCC2 or ABCB1 | 17470524, 16258024 Closed in the default model.
uptake of 2-hydroxy-atorvastatin-lactone into hepatocytes | HCO3- [cytosol] + 2-hydroxy-atorvastatin-lactone / ortho-hydroxy-atorvastatin lactone [extracellular] -> HCO3- [extracellular] + 2-hydroxy-atorvastatin-lactone / ortho-hydroxy-atorvastatin lactone [cytosol] | several | - | SLCO1B1 or SLCO2B1 | - Closed in the default model.
efflux of 2-hydroxy-atorvastatin-lactone into portal blood | 2-hydroxy-atorvastatin-lactone / ortho-hydroxy-atorvastatin lactone [cytosol] -> 2-hydroxy-atorvastatin-lactone / ortho-hydroxy-atorvastatin lactone [extracellular] | several | - | - | 14531725, 9804052, 12036392, 18720283 Closed in the default model.
glucuronidation of 2-hydroxy-atorvastatin-acid in hepatocytes | UDP-glucuronate + 2-hydroxy-atorvastatin-acid / ortho-hydroxy-atorvastatin acid -> UDP + 2-hydroxy-atorvastatin-acyl-glucuronide | endoplasmic reticulum | 2.4.1.17 | UGT1A3 or UGT1A4 | 17470524, 16258024 Closed in the default model.
2HATVACIDGLUCitr | 2-hydroxy-atorvastatin-acyl-glucuronide [endoplasmic reticulum] -> 2-hydroxy-atorvastatin-acyl-glucuronide [cytosol] | several | - | - | - Closed in the default model.
efflux of 2-hydroxy-atorvastatin-acyl-glucuronide into bile | ATP [cytosol] + H2O [cytosol] + 2-hydroxy-atorvastatin-acyl-glucuronide [cytosol] -> ADP [cytosol] + H+ [cytosol] + Pi [cytosol] + 2-hydroxy-atorvastatin-acyl-glucuronide [extracellular] | several | - | ABCC2 or ABCB1 | 17470524, 16258024 Closed in the default model.
oxidation of atorvastatin acid to 2-hydroxy-atorvastatin-acid in hepatocytes | H+ + NADPH + O2 + atorvastatin-acid -> H2O + NADP+ + 2-hydroxy-atorvastatin-acid / ortho-hydroxy-atorvastatin acid | endoplasmic reticulum | 1.14.13.-, 1.14.14.1 | CYP3A5 or CYP2C8 or CYP3A4 | 14531725, 9804052, 12036392, 15998357, 16388406, 18720283 Closed in the default model.
2HATVACIDitr | 2-hydroxy-atorvastatin-acid / ortho-hydroxy-atorvastatin acid [endoplasmic reticulum] -> 2-hydroxy-atorvastatin-acid / ortho-hydroxy-atorvastatin acid [cytosol] | several | - | - | - Closed in the default model.
glucuronidation of 2-hydroxy-atorvastatin-lactone in hepatocytes | UDP-glucuronate + 2-hydroxy-atorvastatin-lactone / ortho-hydroxy-atorvastatin lactone -> H+ + UDP + 2-hydroxy-atorvastatin-lactone-glucuronide | endoplasmic reticulum | 2.4.1.17 | UGT1A3 or UGT1A4 | 17470524, 16258024 Closed in the default model.
2HATVLACGLUCitr | 2-hydroxy-atorvastatin-lactone-glucuronide [endoplasmic reticulum] -> 2-hydroxy-atorvastatin-lactone-glucuronide [cytosol] | several | - | - | - Closed in the default model.
efflux of 2-hydroxy-atorvastatin-lactone-glucuronide into bile | ATP [cytosol] + H2O [cytosol] + 2-hydroxy-atorvastatin-lactone-glucuronide [cytosol] -> ADP [cytosol] + H+ [cytosol] + Pi [cytosol] + 2-hydroxy-atorvastatin-lactone-glucuronide [extracellular] | several | - | ABCC2 or ABCB1 | 17470524, 16258024 Closed in the default model.
oxidation of atorvastatin lactone to 2-hydroxy-atorvastatin-lactone in hepatocytes | H+ + NADPH + O2 + atorvastatin-lactone -> H2O + NADP+ + 2-hydroxy-atorvastatin-lactone / ortho-hydroxy-atorvastatin lactone | endoplasmic reticulum | 1.14.13.-, 1.14.14.1 | CYP3A5 or CYP3A4 | 14531725, 9804052, 12036392, 15998357, 16388406, 18720283 Closed in the default model.
demethylation of tacrolimus to 31-O-desmethyl tacrolimus in hepatocytes | H+ + SAH + Tacrolimus -> SAM + 31-DMT or M-II, 31-O-desmethyl tacrolimus | endoplasmic reticulum | - | - | 16501005, 12190331, 7536652, 1382896 Closed in the default model.
31DMTitr | 31-DMT or M-II, 31-O-desmethyl tacrolimus [endoplasmic reticulum] -> 31-DMT or M-II, 31-O-desmethyl tacrolimus [cytosol] | several | - | - | - Closed in the default model.
efflux of 31-O-desmethyl tacrolimus into intestinal lumen by ABC transporter | ATP [cytosol] + H2O [cytosol] + 31-DMT or M-II, 31-O-desmethyl tacrolimus [cytosol] -> ADP [cytosol] + H+ [cytosol] + Pi [cytosol] + 31-DMT or M-II, 31-O-desmethyl tacrolimus [extracellular] | several | - | - | 12190331 Closed in the default model.
exit of 31-O-desmethyl tacrolimus into portal blood | 31-DMT or M-II, 31-O-desmethyl tacrolimus [cytosol] -> 31-DMT or M-II, 31-O-desmethyl tacrolimus [extracellular] | several | - | - | 12676880, 8732283, 12676880 Closed in the default model.
conversion of pravastatin to 3-alpha-5-beta-dihydroxy pravastatin in entercoytes | H+ + 2 NADPH + 2 O2 + pravastatin -> 2 H2O + 2 NADP+ + 3'-alpha,5'beta-dihydroxy-pravastatin / 3'-alpha5'beta6'beta-trihydroxy pravastatin | endoplasmic reticulum | 1.14.13.- | CYP3A4 | 9929499, 1680649, 9804052, 11192473 Closed in the default model.
35DHPVSitr | 3'-alpha,5'beta-dihydroxy-pravastatin / 3'-alpha5'beta6'beta-trihydroxy pravastatin [endoplasmic reticulum] -> 3'-alpha,5'beta-dihydroxy-pravastatin / 3'-alpha5'beta6'beta-trihydroxy pravastatin [cytosol] | several | - | - | - Closed in the default model.
3-alpha-5-beta-dihydroxy pravastatin exit into portal blood | 3'-alpha,5'beta-dihydroxy-pravastatin / 3'-alpha5'beta6'beta-trihydroxy pravastatin [cytosol] -> 3'-alpha,5'beta-dihydroxy-pravastatin / 3'-alpha5'beta6'beta-trihydroxy pravastatin [extracellular] | several | - | - | 11192473 Closed in the default model.
uptake of 3-alpha-5-beta-dihydroxy pravastatin by hepatocytes | HCO3- [cytosol] + 3'-alpha,5'beta-dihydroxy-pravastatin / 3'-alpha5'beta6'beta-trihydroxy pravastatin [extracellular] -> HCO3- [extracellular] + 3'-alpha,5'beta-dihydroxy-pravastatin / 3'-alpha5'beta6'beta-trihydroxy pravastatin [cytosol] | several | - | SLCO1B1 or SLCO2B1 | 17177112 Closed in the default model.
formation of 3,5-dihydrodoil simvastatin | H+ + NADPH + O2 + simvastatin lactone form -> NADP+ + 3',5'-dihydrodiol-simvastatin-lactone form | endoplasmic reticulum | 1.14.13.-, 1.14.14.1 | CYP2D6 or CYP3A5 or CYP2C8 or CYP3A4 | 9321523 Closed in the default model.
35DSMVitr | 3',5'-dihydrodiol-simvastatin-lactone form [endoplasmic reticulum] -> 3',5'-dihydrodiol-simvastatin-lactone form [cytosol] | several | - | - | - Closed in the default model.
efflux of 3,5-dihydrodiol-simvastatin-lactone form into bile | ATP [cytosol] + H2O [cytosol] + 3',5'-dihydrodiol-simvastatin-lactone form [cytosol] -> ADP [cytosol] + H+ [cytosol] + Pi [cytosol] + 3',5'-dihydrodiol-simvastatin-lactone form [extracellular] | several | - | - | - Closed in the default model.
conversion of 3-hydroxy-lovastatin lactone to acid form | H2O + 3''-hydroxy-lovastatin lactone form -> H+ + 3''-hydroxy-lovastatin acid form | cytosol | 3.1.1.2 | PON3 | 1929403 Closed in the default model.
release of 3-hydroxy-lovastatin acid form into bile | ATP [cytosol] + H2O [cytosol] + 3''-hydroxy-lovastatin acid form [cytosol] -> ADP [cytosol] + H+ [cytosol] + Pi [cytosol] + 3''-hydroxy-lovastatin acid form [extracellular] | several | - | - | 1929403 Closed in the default model.
oxidation of pravastatin to 3-hydroxy pravastatin in hepatocytes | H+ + NADPH + O2 + pravastatin -> H2O + NADP+ + 3'-S-hydroxy-pravastatin | endoplasmic reticulum | 1.14.13.-, 1.14.13.30 | CYP3A4 or CYP4F2 or CYP4F3 | 9929499, 1680649, 9804052, 11192473 Closed in the default model.
3HPVSitr | 3'-S-hydroxy-pravastatin [endoplasmic reticulum] -> 3'-S-hydroxy-pravastatin [cytosol] | several | - | - | - Closed in the default model.
efflux of 3-S-hydroxy-pravastatin into bile | ATP [cytosol] + H2O [cytosol] + 3'-S-hydroxy-pravastatin [cytosol] -> ADP [cytosol] + H+ [cytosol] + Pi [cytosol] + 3'-S-hydroxy-pravastatin [extracellular] | several | - | ABCC2 or ABCB11 or ABCG2 | 16714062, 17177112 Closed in the default model.
uptake of 3-hydroxy pravastatin by hepatocytes | HCO3- [cytosol] + 3'-S-hydroxy-pravastatin [extracellular] -> HCO3- [extracellular] + 3'-S-hydroxy-pravastatin [cytosol] | several | - | SLCO1B1 or SLCO2B1 | 17177112 Closed in the default model.
3-hydroxy pravastatin exit into portal blood | 3'-S-hydroxy-pravastatin [cytosol] -> 3'-S-hydroxy-pravastatin [extracellular] | several | - | - | 11192473 Closed in the default model.
3HPVSCOAhc | ATP + CoA + 3'-S-hydroxy-pravastatin -> AMP + PPi + 3'-S-hydroxy-pravastatin-CoA | cytosol | - | - | - Closed in the default model.
conversion of 3-hydroxy simvastatin lactone to acid form | H2O + 3'-hydroxy-simvastatin-lactone form -> H+ + 3'-hydroxy-simvastatin-acid form | cytosol | 3.1.1.2 | PON3 | 1976071, 9321523 Closed in the default model.
efflux of 3-hydroxy-simvastatin-acid form into bile | ATP [cytosol] + H2O [cytosol] + 3'-hydroxy-simvastatin-acid form [cytosol] -> ADP [cytosol] + H+ [cytosol] + Pi [cytosol] + 3'-hydroxy-simvastatin-acid form [extracellular] | several | - | - | - Closed in the default model.
acid catalyzed rearrangement of 6-beta-hydroxy-simvastatin to 3-hydroxy simvastatin | 6'-beta-hydroxy simvastatin lactone -> 3'-hydroxy-simvastatin-lactone form | endoplasmic reticulum | 1.14.13.-, 1.14.14.1 | CYP2D6 or CYP3A5 or CYP2C8 or CYP3A4 | 9321523, 9804052, 1976071, 1971563, 15998357, 9217719, 16388406 Closed in the default model.
3HSMVitr | 3'-hydroxy-simvastatin-lactone form [endoplasmic reticulum] -> 3'-hydroxy-simvastatin-lactone form [cytosol] | several | - | - | - Closed in the default model.
isomerization of pravastatin to 3-alpha-iso-pravastatin in hepatocytes | pravastatin -> 3-alpha-iso-pravastatin | cytosol | - | - | 9929499, 1680649, 11192473, 9804052 Closed in the default model.
oxidation of acetaminophen to 3-OH-acetaminophen in hepatocytes | H+ + NADPH + O2 + acetaminophen/paracetamol -> H2O + NADP+ + 3-hydroxy-acetaminophen | endoplasmic reticulum | 1.14.13.- | CYP2E1 or CYP2A6 | 11095574 Closed in the default model.
excretion of 4-beta-OH-gliclazide into bile | ATP [cytosol] + H2O [cytosol] + 4-beta-OH-gliclazide [cytosol] -> ADP [cytosol] + H+ [cytosol] + Pi [cytosol] + 4-beta-OH-gliclazide [extracellular] | several | - | - | 1794262 Closed in the default model.
oxidation of gliclazide to 4-beta-OH-gliclazide in hepatocytes | H+ + NADPH + O2 + Gliclazide -> H2O + NADP+ + 4-beta-OH-gliclazide | endoplasmic reticulum | - | - | 18204476, 1794262, 17517049, 8825191, 3984386 Closed in the default model.
4BHGLZitr | 4-beta-OH-gliclazide [endoplasmic reticulum] -> 4-beta-OH-gliclazide [cytosol] | several | - | - | - Closed in the default model.
excretion of 4-beta-OH-gliclazide into hepatic vein | 4-beta-OH-gliclazide [cytosol] -> 4-beta-OH-gliclazide [extracellular] | several | - | - | 8825191 Closed in the default model.
oxidation of atorvastatin acid to 4-hydroxy-atorvastatin-acid in hepatocytes | H+ + NADPH + O2 + atorvastatin-acid -> H2O + NADP+ + 4-hydroxy-atorvastatin-acid / para-hydroxy-atorvastatin acid | endoplasmic reticulum | 1.14.13.-, 1.14.14.1 | CYP3A5 or CYP2C8 or CYP3A4 | 14531725, 9804052, 12036392, 15998357, 16388406, 18720283 Closed in the default model.
4HATVACIDitr | 4-hydroxy-atorvastatin-acid / para-hydroxy-atorvastatin acid [endoplasmic reticulum] -> 4-hydroxy-atorvastatin-acid / para-hydroxy-atorvastatin acid [cytosol] | several | - | - | - Closed in the default model.
efflux of 4-hydroxy-atorvastatin-acid into bile | ATP [cytosol] + H2O [cytosol] + 4-hydroxy-atorvastatin-acid / para-hydroxy-atorvastatin acid [cytosol] -> ADP [cytosol] + H+ [cytosol] + Pi [cytosol] + 4-hydroxy-atorvastatin-acid / para-hydroxy-atorvastatin acid [extracellular] | several | - | ABCC2 or ABCB1 | 17470524, 16258024 Closed in the default model.
uptake of 4-hydroxy-atorvastatin-acid into hepatocytes | HCO3- [cytosol] + 4-hydroxy-atorvastatin-acid / para-hydroxy-atorvastatin acid [extracellular] -> HCO3- [extracellular] + 4-hydroxy-atorvastatin-acid / para-hydroxy-atorvastatin acid [cytosol] | several | - | SLCO1B1 or SLCO2B1 | - Closed in the default model.
efflux of 4-hydroxy-atorvastatin-acid into portal blood | 4-hydroxy-atorvastatin-acid / para-hydroxy-atorvastatin acid [cytosol] -> 4-hydroxy-atorvastatin-acid / para-hydroxy-atorvastatin acid [extracellular] | several | - | - | 14531725, 9804052, 12036392, 18720283 Closed in the default model.
conversion of 4-hydroxy-atorvastatin-lactone to its acid form in hepatocytes | ATP + 4-hydroxy-atorvastatin-acid / para-hydroxy-atorvastatin acid -> AMP + PPi + 4-hydroxy-atorvastatin-lactone / para-hydroxy-atorvastatin lactone | cytosol | - | - | 11038166, 14531725, 11950779 Closed in the default model.
conversion of 4-hydroxy-atorvastatin-lactone to its acid form in hepatocytes | H2O + 4-hydroxy-atorvastatin-lactone / para-hydroxy-atorvastatin lactone -> H+ + 4-hydroxy-atorvastatin-acid / para-hydroxy-atorvastatin acid | cytosol | 3.1.1.2 | PON3 | 11038166, 14531725, 11950779 Closed in the default model.
efflux of 4-hydroxy-atorvastatin-lactone into bile | ATP [cytosol] + H2O [cytosol] + 4-hydroxy-atorvastatin-lactone / para-hydroxy-atorvastatin lactone [cytosol] -> ADP [cytosol] + H+ [cytosol] + Pi [cytosol] + 4-hydroxy-atorvastatin-lactone / para-hydroxy-atorvastatin lactone [extracellular] | several | - | ABCC2 or ABCB1 | 17470524, 16258024 Closed in the default model.
uptake of 4-hydroxy-atorvastatin-lactone into hepatocytes | HCO3- [cytosol] + 4-hydroxy-atorvastatin-lactone / para-hydroxy-atorvastatin lactone [extracellular] -> HCO3- [extracellular] + 4-hydroxy-atorvastatin-lactone / para-hydroxy-atorvastatin lactone [cytosol] | several | - | SLCO1B1 or SLCO2B1 | - Closed in the default model.
efflux of 4-hydroxy-atorvastatin-lactone into portal blood | 4-hydroxy-atorvastatin-lactone / para-hydroxy-atorvastatin lactone [cytosol] -> 4-hydroxy-atorvastatin-lactone / para-hydroxy-atorvastatin lactone [extracellular] | several | - | - | 14531725, 9804052, 12036392, 18720283 Closed in the default model.
oxidation of atorvastatin lactone to 4-hydroxy-atorvastatin-lactone in hepatocytes | H+ + NADPH + O2 + atorvastatin-lactone -> H2O + NADP+ + 4-hydroxy-atorvastatin-lactone / para-hydroxy-atorvastatin lactone | endoplasmic reticulum | 1.14.13.-, 1.14.14.1 | CYP3A5 or CYP3A4 | 14531725, 9804052, 12036392, 15998357, 16388406, 18720283 Closed in the default model.
4HATVLACitr | 4-hydroxy-atorvastatin-lactone / para-hydroxy-atorvastatin lactone [endoplasmic reticulum] -> 4-hydroxy-atorvastatin-lactone / para-hydroxy-atorvastatin lactone [cytosol] | several | - | - | - Closed in the default model.
efflux of 4-OH-midazolam-glucuronide into hepatic vein | 4-OH-midazolam-glucuronide [cytosol] -> 4-OH-midazolam-glucuronide [extracellular] | several | - | - | 18256203, 7199324 Closed in the default model.